Propanoate metabolism in Levilactobacillus brevis
Subsystem of Lactobacillus brevis strain TMW 1.2113 (Tjmoutinho/Lactobacillus), a genome-scale metabolic model of Levilactobacillus brevis. It holds 7 reactions and 11 genes.
The model file names no subsystems; reactions are grouped by the subsystem or pathway that their identifiers have in BiGG, VMH, KEGG or MetaCyc, so a group may be only a fragment of its pathway.

reaction | equation | compartment | EC | gene rule | PMID
rxn01709_c: Propane-1,2-diol hydro-lyase | 1,2-Propanediol -> H2O + Propanal | cytosol | 4.2.1.28 | 1580__SBML_DOTvSBML_DOT__peg_._834 or 1580__SBML_DOTvSBML_DOT__peg_._836 or 1580__SBML_DOTvSBML_DOT__peg_._835 | -
rxn01710_c: Propane-1,3-diol:NAD+ 1-oxidoreductase | NADH + H+ + Propanal <-> NAD + Optal | cytosol | 1.1.1.1, 1.1.1.202 | 1580__SBML_DOTvSBML_DOT__peg_._193 | -
rxn00985_c: ATP:propanoate phosphotransferase | ATP + Propionate <-> ADP + Propionyl phosphate | cytosol | 2.7.2.1, 2.7.2.15 | (1580__SBML_DOTvSBML_DOT__peg_._1735 or 1580__SBML_DOTvSBML_DOT__peg_._2529) or 1580__SBML_DOTvSBML_DOT__peg_._848 | -
rxn00670_c: propanoyl-CoA:phosphate propanoyltransferase | Phosphate + Propionyl-CoA <-> CoA + Propionyl phosphate | cytosol | 2.3.1.-, 2.3.1.222, 2.3.1.8 | 1580__SBML_DOTvSBML_DOT__peg_._1930 | -
rxn01995_c: (S)-Methylmalonyl-CoA hydrolase | H2O + D-methylmalonyl-CoA <-> CoA + H+ + Methylmalonate | cytosol | 3.1.2.17 | 1580__SBML_DOTvSBML_DOT__peg_._2652 | -
rxn00741_c: 2-Hydroxybutyrate:NAD+ oxidoreductase | NAD + 2-Hydroxybutyrate <-> NADH + H+ + 2-Oxobutyrate | cytosol | 1.1.1.27 | 1580__SBML_DOTvSBML_DOT__peg_._1207 or 1580__SBML_DOTvSBML_DOT__peg_._2086 | -
rxn04794_c: propanoyl-CoA:formate C-propanoyltransferase | CoA + 2-Oxobutyrate -> Formate + Propionyl-CoA | cytosol | 2.3.1.-, 2.3.1.54 | - | -